One subsystem of AGORA2 Helicobacter pylori UM045, a genome-scale metabolic model of Helicobacter pylori UM045, version 2.01: 14 reactions and 10 genes.
Reactions are grouped by the subsystem they have in other AGORA2 strains.

- Glyceraldehyde 3-phosphate + H+ + Pyruvate -> CO2 + 1-deoxy-D-xylulose 5-phosphate in the cytoplasm. 1-deoxy-D-xylulose 5-phosphate synthase (EC 4.1.3.37), encoded by 1287065.3.548.peg.
- 1-deoxy-D-xylulose 5-phosphate + H+ + NADPH <-> 2-C-methyl-D-erythritol 4-phosphate + NADP+ in the cytoplasm. 1-deoxy-D-xylulose reductoisomerase, reversible (EC 1.1.1.267), encoded by H268_RS0100440 or WP_024117538.1.
- 2-C-methyl-D-erythritol 4-phosphate + CTP + H+ -> 4-(cytidine 5-diphospho)-2-C-methyl-D-erythritol + Diphosphate in the cytoplasm. 2-C-methyl-D-erythritol 4-phosphate cytidylyltransferase (EC 2.7.7.60), encoded by H268_RS0103200.
- 4-(cytidine 5-diphospho)-2-C-methyl-D-erythritol + ATP -> 2-phospho-4-(cytidine 5-diphospho)-2-C-methyl-D-erythritol + ADP + H+ in the cytoplasm. 4-(cytidine 5-diphospho)-2-C-methyl-D-erythritol kinase (EC 2.7.1.148), encoded by H268_RS0104475.
- 2-phospho-4-(cytidine 5-diphospho)-2-C-methyl-D-erythritol -> 2-C-methyl-D-erythritol 2,4-cyclodiphosphate + CMP in the cytoplasm. 2-C-methyl-D-erythritol 2,4-cyclodiphosphate synthase (EC 4.6.1.12), encoded by H268_RS0103200.
- 2-C-methyl-D-erythritol 2,4-cyclodiphosphate + NADH -> 1-hydroxy-2-methyl-2-(E)-butenyl 4-diphosphate + H2O + NAD+ in the cytoplasm. 2C-methyl-D-erythritol 2,4 cyclodiphosphate dehydratase (EC 1.17.7.1), encoded by H268_RS0107465.
- 1-hydroxy-2-methyl-2-(E)-butenyl 4-diphosphate + H+ + NADH -> Dimethylallyl diphosphate + H2O + NAD+ in the cytoplasm. 1-hydroxy-2-methyl-2-(E)-butenyl 4-diphosphate reductase (dmpp) (EC 1.17.1.2), encoded by WP_000403562.1 or H268_RS0104250.
- 1-hydroxy-2-methyl-2-(E)-butenyl 4-diphosphate + H+ + NADPH <-> Dimethylallyl diphosphate + H2O + NADP+ in the cytoplasm. 4-hydroxy-3-methylbut-2-enyl diphosphate reductase (NADP), reversible (EC 1.17.1.2), encoded by WP_000403562.1 or H268_RS0104250.
- Dimethylallyl diphosphate + Leachianone G <-> Diphosphate + Sophoraflavanone G in the cytoplasm. dimethylallyl-diphosphate:leachianone-G 2-dimethylallyltransferase, encoded by WP_024118060.1 or H268_RS0103980.
- 1-hydroxy-2-methyl-2-(E)-butenyl 4-diphosphate + H+ + NADH -> H2O + Isopentenyl diphosphate + NAD+ in the cytoplasm. 1-hydroxy-2-methyl-2-(E)-butenyl 4-diphosphate reductase (ipdp) (EC 1.17.1.2), encoded by WP_000403562.1 or H268_RS0104250.
- all-trans-Heptaprenyl diphosphate + Isopentenyl diphosphate -> all-trans-Octaprenyl diphosphate + Diphosphate in the cytoplasm. all-trans-Heptaprenyltransferase (EC 2.5.1.90), no gene assigned.
- all-trans-Hexaprenyl diphosphate + Isopentenyl diphosphate -> all-trans-Heptaprenyl diphosphate + Diphosphate in the cytoplasm. trans-hexaprenyltranstransferase (EC 2.5.1.30), no gene assigned.
- Farnesyl diphosphate + 3 Isopentenyl diphosphate -> all-trans-Hexaprenyl diphosphate + 3 Diphosphate in the cytoplasm. Hexaprenyl-pyrophosphate-synthase (EC 2.5.1.83), no gene assigned.
- 1-hydroxy-2-methyl-2-(E)-butenyl 4-diphosphate + H+ + NADPH -> H2O + Isopentenyl diphosphate + NADP+ in the cytoplasm. isopentenyl-diphosphateNAD(P)+ oxidoreductase (EC 1.17.1.2), encoded by H268_RS0104250 or WP_000403562.1.

Subsystem: Terpenoid backbone biosynthesis